Galactose metabolism - Corynebacterium glutamicum ATCC 21831
KEGG pathway cgj00052
Organism: Corynebacterium glutamicum ATCC 21831 (Prokaryotes > Bacteria > Actinomycetota > Corynebacterium)
Projected from a reference pathway through KEGG orthologs, so not all of it need apply to this organism.
Class: Metabolism > Carbohydrate metabolism

Reactions:
* alpha-D-Galactose => alpha-D-Galactose 1-phosphate. ATP + alpha-D-Galactose <=> ADP + alpha-D-Galactose 1-phosphate (R01092, EC 2.7.1.6). Catalysed by galactokinase: AR0_10650.
* UDP-alpha-D-galactose <=> UDP-alpha-D-galactofuranose (R00505, EC 5.4.99.9). Catalysed by UDP-galactopyranose mutase: AR0_14025.
* D-Tagatose 6-phosphate <=> D-Tagatose 1,6-bisphosphate. D-Tagatose 6-phosphate + ATP <=> D-Tagatose 1,6-bisphosphate + ADP (R03236, EC 2.7.1.11). Catalysed by ATP-dependent phosphofructokinase / diphosphate-dependent phosphofructokinase: AR0_06750.
* alpha-D-Glucose <=> alpha-D-Glucose 6-phosphate. ATP + alpha-D-Glucose <=> ADP + alpha-D-Glucose 6-phosphate (R01786, EC 2.7.1.2). Catalysed by glucokinase: AR0_10385, AR0_12845.
* Sucrose => D-Glucose + D-Fructose. Sucrose + H2O <=> D-Fructose + D-Glucose (R00801, EC 3.2.1.26). Catalysed by beta-fructofuranosidase: AR0_06080, AR0_12825.
* Raffinose => Melibiose. Raffinose + H2O <=> Melibiose + D-Fructose (R02410, EC 3.2.1.26). Catalysed by beta-fructofuranosidase: AR0_06080, AR0_12825.
* Stachyose => D-Gal alpha 1->6D-Gal alpha 1->6D-Glucose. Stachyose + H2O <=> D-Gal alpha 1->6D-Gal alpha 1->6D-Glucose + D-Fructose (R03635, EC 3.2.1.26). Catalysed by beta-fructofuranosidase: AR0_06080, AR0_12825.
* D-Glucose 1-phosphate <=> UDP-glucose. UTP + D-Glucose 1-phosphate <=> Diphosphate + UDP-glucose (R00289, EC 2.7.7.9). Catalysed by UTP--glucose-1-phosphate uridylyltransferase: AR0_04965.
* D-Glucose 1-phosphate <=> alpha-D-Glucose 6-phosphate (R00959, EC 5.4.2.2). Catalysed by phosphoglucomutase: AR0_12200.

Modules complete in this genome:
* UDP-Galf biosynthesis, UDP-Glc => UDP-Galf (M01004)
